bin24.fa_assembly.RAST.mdl (vicru93/Community-scale-metabolic-modelling-in-AD): genome-scale metabolic model of an organism or community that the file does not name
File bin24.fa_assembly.RAST.mdl.xml in the GitHub repository vicru93/Community-scale-metabolic-modelling-in-AD.

The model has 789 reactions, 832 metabolites and 724 genes. Metabolites by compartment: cytosol 759, extracellular space 73.
The model file names no subsystems; reactions are grouped by the subsystem or pathway that their identifiers have in BiGG, VMH, KEGG or MetaCyc, so a group may be only a fragment of its pathway.

Subsystems (reactions, genes):
- Reactions with no subsystem: 90, 224
- Exchange and demand reactions: 75, 0
- Glycerophospholipid metabolism: 64, 8
- Purine metabolism: 42, 50
- Fatty acid biosynthesis: 36, 28
- Transport: 33, 45
- Pyrimidine metabolism: 33, 37
- Porphyrin and chlorophyll metabolism: 20, 4
- Arginine and proline metabolism: 19, 28
- Glycolysis / Gluconeogenesis: 15, 39
- Histidine metabolism: 14, 13
- Alanine, aspartate and glutamate metabolism: 14, 21
- Cysteine and methionine metabolism: 13, 20
- Glycine, serine and threonine metabolism: 12, 27
- Lipopolysaccharide biosynthesis: 12, 2
- Terpenoid backbone biosynthesis: 11, 8
- Transport, extracellular: 11, 12
- Transport, Inner Membrane: 10, 10
- Lysine biosynthesis: 10, 6
- Ubiquinone and other terpenoid-quinone biosynthesis: 10, 1
- Nicotinate and nicotinamide metabolism: 9, 11
- Starch and sucrose metabolism: 8, 12
- One carbon pool by folate: 8, 9
- Cell Envelope Biosynthesis: 7, 7
- Amino sugar and nucleotide sugar metabolism: 7, 8
- Valine, leucine and isoleucine degradation: 7, 6
- Inorganic Ion Transport and Metabolism: 7, 9
- Pantothenate and CoA biosynthesis: 7, 6
- Pyruvate metabolism: 7, 14
- Alternate Carbon Metabolism: 6, 8
- Glyoxylate and dicarboxylate metabolism: 6, 15
- Fatty acid elongation: 6, 2
- Pentose phosphate pathway: 6, 9
- Propanoate metabolism: 6, 14
- Cofactor and Prosthetic Group Biosynthesis: 6, 2
- biotin biosynthesis I: 6, 12
- Galactose metabolism: 5, 6
- Riboflavin metabolism: 5, 4
- Peptidoglycan biosynthesis: 5, 6
- Methane metabolism: 4, 6
- Nitrogen metabolism: 4, 2
- Lysine degradation: 4, 10
- Transport, Mitochondrial: 4, 2
- Transport, Outer Membrane Porin: 4, 0
- Oxidative Phosphorylation: 3, 3
- Citrate cycle (TCA cycle): 3, 8
- Streptomycin biosynthesis: 3, 8
- Butanoate metabolism: 3, 14
- Phenylalanine, tyrosine and tryptophan biosynthesis: 3, 1
- Tryptophan metabolism: 3, 6
- D-Glutamine and D-glutamate metabolism: 3, 8
- Vitamin B6 metabolism: 3, 4
- superpathway of chorismate metabolism: 3, 0
- Benzoate degradation: 2, 4
- Amino Acid Metabolism: 2, 8
- Cysteine Metabolism: 2, 2
- Taurine and hypotaurine metabolism: 2, 2
- Inositol phosphate metabolism: 2, 2
- Folate biosynthesis: 2, 5
- Lipoic acid metabolism: 2, 2
- C5-Branched dibasic acid metabolism: 2, 6
- Fructose and mannose metabolism: 2, 4
- Glutathione metabolism: 2, 2
- Citric Acid Cycle: 2, 4
- D-Alanine metabolism: 2, 6
- Glycerolipid metabolism: 2, 8
- long-chain fatty acid activation: 2, 6
- Biotin metabolism: 2, 2
- Valine, leucine and isoleucine biosynthesis: 2, 0
- Biosynthesis of siderophore group nonribosomal peptides: 1, 2
- Pentose and glucuronate interconversions: 1, 2
- (aminomethyl)phosphonate degradation: 1, 4
- Fatty Acid Degradation: 1, 2
- Selenoamino acid metabolism: 1, 4
- Carbon fixation in photosynthetic organisms: 1, 2
- Purine and Pyrimidine Biosynthesis: 1, 2
- rubber biosynthesis: 1, 2
- formaldehyde oxidation II (glutathione-dependent): 1, 2
- aerobic respiration I (cytochrome c): 1, 1
- Sulfur metabolism: 1, 3
- Selenocompound metabolism: 1, 1
- Nucleotide Metabolism: 1, 2
- beta-Alanine metabolism: 1, 4
- 9-decynoate biosynthesis: 1, 2
- sedoheptulose bisphosphate bypass: 1, 2
- Fatty acid activation: 1, 6
- Phenylalanine metabolism: 1, 1
- cytidylyl molybdenum cofactor biosynthesis: 1, 2
- pyruvate fermentation to acetate and lactate I: 1, 2
- S-methyl-5'-thioadenosine degradation III: 1, 1
- ATP biosynthesis: 1, 12
- Entner-Doudoroff pathway III (semi-phosphorylative): 1, 4
- thioredoxin pathway: 1, 2
- thiazole biosynthesis I (facultative anaerobic bacteria): 1, 2
- glycogen degradation I: 1, 2
- thiazole component of thiamine diphosphate biosynthesis I: 1, 4
- Transport, Peroxisomal: 1, 0
- Nucleotide Salvage Pathway: 1, 0
- aminopropanol phosphate biosynthesis II: 1, 0
- Transport, Golgi Apparatus: 1, 0
- L-lysine degradation VII: 1, 0
- Transport, Nuclear: 1, 0
- superpathway of (Kdo)2-lipid A biosynthesis: 1, 0
- Valine, leucine, and isoleucine metabolism: 1, 0
- L-lysine biosynthesis I: 1, 0
- Teichoic acid biosynthesis: 1, 0
- L-isoleucine degradation I: 1, 0
- Fatty Acid Metabolism: 1, 0
- Fatty acid synthesis: 1, 0
- Thiamine metabolism: 1, 0
- Synthesis and degradation of ketone bodies: 1, 0

Biomass reaction GramNegativeBiomass: 0.0121667 DNA + 0.544167 Protein + 0.191167 mRNA + 0.00160004 CoA + 0.00160004 ACP + 0.00160004 NAD + 0.00160004 NADP + 0.00160004 K+ + 0.00160004 Mg + 0.00160004 fe3 + 0.00160004 Ca2+ + 0.00160004 Cl- + 0.00160004 Co2+ + 0.00160004 Cu2+ + 0.00160004 FAD + 0.00160004 Fe2+ + 0.00160004 Mn2+ + 0.00160004 Sulfate + 0.00160004 Zn2+ + 0.00160004 Pyridoxal phosphate + 0.00160004 Riboflavin + 0.00160004 S-Adenosyl-L-methionine + 0.00160004 10-Formyltetrahydrofolate + 0.00160004 Tetrahydrofolate + 0.00160004 5-Methyltetrahydrofolate + 0.00160004 GSH + 0.00160004 Heme + 0.00160004 Siroheme + 0.00160004 Spermidine + 0.00160004 Putrescine + 0.00160004 TPP + 0.00160004 Ubiquinone-8 + 0.00160004 2-Demethylmenaquinone 8 + 0.00160004 Menaquinone 8 + 0.00160004 Calomide + 0.0248035 Stearoylcardiolipin (B. subtilis) + 0.0248035 Phosphatidylglycerol dioctadecanoyl + 0.0248035 phosphatidylethanolamine dioctadecanoyl + 0.0320793 Lauroyl-KDO2-lipid IV(A) + 0.0320793 Bactoprenyl diphosphate + 0.0320793 Peptidoglycan polymer (n subunits) + 40 ATP + 40 H2O => 0.00160004 apo-ACP + 39.9984 Phosphate + 0.00160004 Dimethylbenzimidazole + 0.00160004 Cobinamide + 0.0320793 Peptidoglycan polymer (n-1 subunits) + 40 ADP + 40 H+ + Biomass